98672.5 (emmamglass/ProbioticsAndWomensHealth): Starch and sucrose metabolism
Organism: Arthrobacter luteolus
15 reactions and 27 genes.
The model file names no subsystems; reactions are grouped by the subsystem or pathway that their identifiers have in BiGG, VMH, KEGG or MetaCyc, so a group may be only a fragment of its pathway.
Gene identifiers with a prefix, such as apn:Asphe3_03020, appear to be sequence matches in KEGG and can belong to other species.

1. maltose glucohydrolase, EC 3.2.1.20
   Maltose + H2O <=> 2 ALPHA-D-GLUCOSE  (cytosol)
   Genes: apn:Asphe3_03020 or sna:Snas_3307 or dco:SAMEA4475696_1400

2. R06088, EC 3.2.1.20, 3.2.1.26, 3.2.1.48
   H2O + Sucrose <=> FRUCTOSE + ALPHA-D-GLUCOSE  (cytosol)
   Genes: apn:Asphe3_03020 or sna:Snas_3307 or kpj:N559_3834 or dco:SAMEA4475696_1400

3. Isomaltose 6-alpha-D-glucanohydrolase, EC 3.2.1.10
   Brachiose + H2O <=> beta-D-Glucose + ALPHA-D-GLUCOSE  (cytosol)
   Genes: krs:EQG70_05110 or ssyi:EKG83_28585

4. Cellobiose Glucohydrolase, EC 3.2.1.21
   CELB + H2O <=> 2 beta-D-Glucose  (cytosol)
   Genes: arr:ARUE_c00830 or noa:BKM31_32915 or cfi:Celf_2053 or now:GBF35_11770 or muz:H4N58_14455 or mfol:DXT68_14260

5. Hexokinase, EC 2.7.1.1, 2.7.1.4
   ATP + FRUCTOSE <=> ADP + H+ + 6-O-phosphonato-beta-D-fructofuranose  (cytosol)
   Genes: aru:ASPU41_06670

6. Udpglucose:D-Glucose-6-Phosphate 1-Alpha-D-Glucosyltransferase, Nucleus, EC 2.4.1.15
   UDP-glucose + 6-O-phosphonato-alpha-D-glucopyranose <=> UDP + Trehalose 6-phosphate  (cytosol)
   Genes: acry:AC20117_10515

7. R06228, EC 3.1.3.12
   Trehalose 6-phosphate + H2O <=> TRHL + Phosphate  (cytosol)
   Genes: msao:MYCSP_02465 or apn:Asphe3_07850

8. Maltose alpha-D-glucosylmutase, EC 5.4.99.16
   Maltose <=> TRHL  (cytosol)
   Genes: acry:AC20117_10415

9. D-Glucoside glucohydrolase, EC 3.2.1.21
   D-Glucoside + H2O <=> ROH + D-Glucose  (cytosol)
   Genes: arr:ARUE_c00830 or noa:BKM31_32915 or cfi:Celf_2053 or now:GBF35_11770 or muz:H4N58_14455 or mfol:DXT68_14260

10. ATP:alpha-maltose 1-phosphotransferase, EC 2.7.1.175
   ATP + Maltose <=> 4-O-alpha-D-glucopyranosyl-1-O-phosphonato-alpha-D-glucopyranose + ADP + H+  (cytosol)
   Genes: muz:H4N58_11560 or jli:EXU32_10405

11. Adenosine Diphosphate Glucose Pyrophosphorylase, EC 2.7.7.27
   ATP + Glucose-1-phosphate => ADPglucose + PPi  (cytosol)
   Genes: muz:H4N58_14805 or satk:SA2016_2010

12. 1,4-alpha-D-Glucan:orthophosphate alpha-D-glucosyltransferase, EC 2.4.1.1
   Amylose + Glucose-1-phosphate <=> Starch + Phosphate  (cytosol)
   Genes: acry:AC20117_10365 or acry:AC20117_10405 or art:Arth_2153 or mick:B1A86_00005805

13. beta-D-Glucose 1-phosphate 1,6-phosphomutase, EC 5.4.2.6
   beta-D-Glucose 1-phosphate <=> beta-D-Glucose 6-phosphate  (cytosol)
   Genes: tbh:Tbon_00840

14. UDP glucuronic epimerase, EC 5.1.3.6
   UDPglucuronate <=> UDPgalacturonate  (cytosol)
   Genes: mauu:NCTC10437_03937

15. Beta-Fructofuranosidase, EC 3.2.1.26
   6-Phosphosucrose + H2O <=> D-glucose-6-phosphate + D-Fructose  (cytosol)
   Genes: kpj:N559_3834

Genes: apn:Asphe3_03020, sna:Snas_3307, dco:SAMEA4475696_1400, kpj:N559_3834, msao:MYCSP_02465, apn:Asphe3_07850, acry:AC20117_10515, arr:ARUE_c00830, noa:BKM31_32915, cfi:Celf_2053, now:GBF35_11770, muz:H4N58_14455, mfol:DXT68_14260, muz:H4N58_11560, jli:EXU32_10405, muz:H4N58_14805, satk:SA2016_2010, acry:AC20117_10365, acry:AC20117_10405, art:Arth_2153, mick:B1A86_00005805, aru:ASPU41_06670, acry:AC20117_10415, tbh:Tbon_00840, krs:EQG70_05110, ssyi:EKG83_28585, mauu:NCTC10437_03937